Gut microbiome atlas model msp_0774, a genome-scale metabolic model of Prevotella sp. CAG:1058 (metagenomic species pangenome msp_0774): subsystems with one or two reactions
The model file names no subsystems; reactions are grouped by the subsystem or pathway that their identifiers have in BiGG, VMH, KEGG or MetaCyc, so a group may be only a fragment of its pathway.

(aminomethyl)phosphonate degradation
1. Pyrophosphate phosphohydrolase, EC 3.6.1.1
   H2O + PPi → 2 Phosphate + 2 H+  (cytosol)

pyruvate fermentation to acetate and lactate I
1. pyruvate:NAD+ 2-oxidoreductase (CoA-acetylating), EC 1.2.4.1, 1.8.1.4, 2.3.1.12, 1.2.1.51
   NAD + CoA + Pyruvate → NADH + CO2 + Acetyl-CoA  (cytosol)

Taurine and hypotaurine metabolism
1. Acetyl-CoA:orthophosphate acetyltransferase, EC 2.3.1.8
   Phosphate + Acetyl-CoA + H+ ⇌ CoA + Acetylphosphate  (cytosol)
2. ATP:acetate phosphotransferase, EC 2.7.2.1, 2.7.2.15
   ADP + Acetylphosphate → ATP + Acetate + H+  (cytosol)

superoxide radicals degradation
1. Superoxide:superoxide oxidoreductase, EC 1.15.1.1
   2 O2- → O2 + H2O2  (cytosol)

glucose and glucose-1-phosphate degradation
1. D-Glucose-1-phosphate phosphohydrolase, EC 3.1.3.10
   H2O + Glucose-1-phosphate → Phosphate + D-Glucose + H+  (cytosol)

D-Alanine metabolism
1. L-Alanine racemase, EC 5.1.1.1
   L-Alanine ⇌ D-Alanine  (cytosol)
2. D-AlanineD-Alanine ligase (ADP-forming), EC 6.3.2.4
   ATP + 2 D-Alanine → ADP + Phosphate + H+ + Ala-Ala  (cytosol)

Synthesis and degradation of ketone bodies
1. (S)-3-Hydroxy-3-methylglutaryl-CoA acetoacetate-lyase, EC 4.1.3.4
   HMG-CoA ⇌ Acetyl-CoA + Acetoacetate  (cytosol)
2. Succinyl-CoA:3-oxo-acid CoA-transferase, EC 2.8.3.5
   Succinyl-CoA + Acetoacetate ⇌ Succinate + Acetoacetyl-CoA  (cytosol)

superpathway of chorismate metabolism
1. GTP 7,8-8,9-dihydrolase, EC 3.5.4.16
   H2O + GTP → Formate + H+ + 7,8-Dihydroneopterin 3'-triphosphate  (cytosol)

S-methyl-5-thio-alpha-D-ribose 1-phosphate degradation II
1. O-Acetyl-L-homoserine acetate-lyase (adding methanethiol), EC 2.5.1.49, 4.2.99.10
   MTTL + O-Acetyl-L-homoserine → Acetate + L-Methionine + H+  (cytosol)

sorbitol biosynthesis II
1. D-Glucose:D-fructose oxidoreductase, EC 1.1.99.28
   D-Glucose + D-Fructose → Gluconolactone + Sorbitol  (cytosol)

beta-alanine biosynthesis II
1. Propanoate:CoA ligase (AMP-forming), EC 6.2.1.17, 6.2.1.1
   ATP + CoA + H+ + Propionate → PPi + AMP + Propionyl-CoA  (cytosol)

Carbon fixation in photosynthetic organisms
1. D-Fructose 6-phosphate:D-glyceraldehyde-3-phosphate glycolaldehyde, EC 2.2.1.1
   D-fructose-6-phosphate + Glyceraldehyde3-phosphate ⇌ D-Xylulose5-phosphate + D-Erythrose4-phosphate  (cytosol)
2. Sedoheptulose 1,7-bisphosphate D-glyceraldehyde-3-phosphate-lyase, EC 4.1.2.13
   Sedoheptulose 1,7-bisphosphate ⇌ Glycerone-phosphate + D-Erythrose4-phosphate  (cytosol)

Fatty acid elongation
1. Acetyl-CoA:acetyl-CoA C-acetyltransferase, EC 2.3.1.9, 2.3.1.16
   CoA + 3-Oxohexanoyl-CoA → Acetyl-CoA + Butyryl-CoA  (cytosol)

Aminobenzoate degradation
1. 4-Hydroxybenzoate carboxy-lyase, EC 4.1.1.61
   H+ + 4-Hydroxybenzoate → CO2 + Phenol  (cytosol)
2. Nitrile aminohydrolase, EC 3.5.5.1
   2 H2O + Cyanobenzene ⇌ NH3 + Benzoate  (cytosol)

succinoglycan biosynthesis
1. UDP galactose:undecaprenyl-phosphate galactose phosphotransferase, EC 2.7.8.6
   UDP-galactose + Undecaprenylphosphate ⇌ UMP + alpha-D-Galactosyl-diphosphoundecaprenol  (cytosol)

D-arabinose degradation II
1. D-Arabinose ketol-isomerase, EC 5.3.1.3
   D-Arabinose ⇌ D-Ribulose  (cytosol)

L-idonate degradation
1. D-Gluconate:NAD+ 5-oxidoreductase, EC 1.1.1.69
   NADH + H+ + 5-Dehydrogluconate → NAD + GLCN  (cytosol)
2. D-Gluconate:NADP+ 5-oxidoreductase, EC 1.1.1.69
   NADPH + H+ + 5-Dehydrogluconate → NADP + GLCN  (cytosol)

sedoheptulose bisphosphate bypass
1. ATP:Sedoheptulose 7-phosphate 1-phosphotransferase, EC 2.7.1.11
   ATP + Sedoheptulose7-phosphate → ADP + Sedoheptulose 1,7-bisphosphate  (cytosol)

L-lysine biosynthesis I
1. L-Aspartate-4-semialdehyde hydro-lyase (adding pyruvate and, EC 4.2.1.52
   Pyruvate + L-Aspartate4-semialdehyde → 2 H2O + H+ + Dihydrodipicolinate  (cytosol)

Penicillin and cephalosporin biosynthesis
1. Cephalosporin-C acetylhdrolase, EC 3.1.1.41
   H2O + Cephalosporin C → Acetate + H+ + Deacetylcephalosporin C  (cytosol)
2. Penicillin hydrolase, EC 3.5.2.6
   H2O + Penam → H+ + Penicilloic acid  (cytosol)

methylglyoxal degradation VI
1. (R)-Propane-1,2-diol:NAD+ oxidoreductase, EC 1.1.1.77
   NADH + H+ + D-Lactaldehyde → NAD + (R)-1,2-Propanediol  (cytosol)

Lysine degradation
1. 5,10-Methylenetetrahydrofolate:glycine hydroxymethyltransferase, EC 2.1.2.1, 4.1.2.-
   Glycine + 4-Trimethylammoniobutanal ⇌ 3-Hydroxy-N6,N6,N6-trimethyl-L-lysine  (cytosol)

superpathway of seleno-compound metabolism
1. O3-Acetyl-L-serine acetate-lyase (adding hydrogen sulfide), EC 2.5.1.47
   O-Acetyl-L-serine + Selenide ⇌ Acetate + H+ + Selenocysteine  (cytosol)

Steroid hormone biosynthesis
1. Estrone 3-sulfate sulfohydrolase, EC 3.1.6.1
   H2O + Estrone 3-sulfate → Sulfate + H+ + Estrone  (cytosol)

D-Arginine and D-ornithine metabolism
1. D-threo-2,4-diaminopentanoate:NADP+ oxidoreductase(phosphorylating), EC 1.2.1.12, 1.4.1.12
   H2O + NADP + 2,4-Diaminopentanoate ⇌ NADPH + NH3 + H+ + 2-Amino-4-oxopentanoate  (cytosol)

enterobacterial common antigen biosynthesis
1. dTDP-4-amino-4,6-dideoxy-D-galactose:2-oxoglutarate aminotransferase, EC 2.6.1.59, 2.6.1.33
   2-Oxoglutarate + dTDP-4-amino-4,6-dideoxy-D-galactose → L-Glutamate + dTDP-4-oxo-6-deoxy-D-glucose  (cytosol)
2. UDP-N-acetylglucosamine:undecaprenylphosphate N-acetylglucosamine -1-phosphate transferase, EC 2.7.8.33
   UDP-N-acetylglucosamine + Undecaprenylphosphate ⇌ UMP + Undecaprenyl diphospho N-acetyl-glucosamine  (cytosol)

lactose degradation II
1. 3-Ketolactose galactohydrolase, EC 3.2.1.23
   H2O + 3-Ketolactose → beta-D-Glucose + 3-Keto-beta-D-galactose  (cytosol)

Selenocompound metabolism
1. Selenocystathionine L-homocysteine-lyase (deaminating), EC 4.4.1.8
   H2O + Selenocystathionine → NH3 + Pyruvate + Selenohomocysteine  (cytosol)
2. Hydrogen selenide:NADP+ oxidoreductase, EC 1.8.1.-
   3 NADPH + 3 H+ + Selenite → 3 H2O + 3 NADP + Selenide  (cytosol)

Chlorocyclohexane and chlorobenzene degradation
1. Chloroacetic acid halidohydrolase, EC 3.8.1.2, 3.8.1.3
   H2O + Chloroacetic acid ⇌ H+ + Cl- + Glycolate  (cytosol)

Styrene degradation
1. 2-Hydroxy-6-oxoocta-2,4,7-trienoate formylhydrolase, EC 3.7.1.9
   H2O + 2-Hydroxy-6-oxoocta-2,4,7-trienoate → H+ + Acrylate + Oxopent-4-enoate  (cytosol)
2. phenylacetonitrile aminohydrolase, EC 3.5.5.1
   NH3 + PACT → 2 H2O + H+ + Benzyl cyanide  (cytosol)

poly(ribitol phosphate) wall teichoic acid biosynthesis I (B. subtilis)
1. UDP-N-acetyl-D-mannosamine:N-acetyl-beta-D-, EC 2.4.1.187
   UDP-N-acetyl-D-mannosamine + Undecaprenyl diphospho N-acetyl-glucosamine ⇌ UDP + N-Acetyl-beta-D-mannosaminyl-1,4-N-acetyl-D- glucosaminyldiphosphoundecaprenol  (cytosol)

Butirosin and neomycin biosynthesis
1. FMNH2:NAD+ oxidoreductase, EC 1.5.1.29
   NADH + FMN + H+ → NAD + FMNH2  (cytosol)
2. FMNH2:NADP+ oxidoreductase, EC 1.5.1.29
   NADPH + FMN + H+ → NADP + FMNH2  (cytosol)

Xylene degradation
1. 2-Hydroxy-5-methyl-cis,cis-muconic-semialdehyde formylhydrolase, EC 3.7.1.9
   H2O + 2-Hydroxy-5-methyl-cis,cis-muconic semialdehyde → Formate + H+ + 2-Hydroxy-cis-hex-2,4-dienoate  (cytosol)

Biosynthesis of ansamycins
1. sedoheptulose-7-phosphate:D-glyceraldehyde-3-phosphate, EC 2.2.1.1
   ribose-5-phosphate + Aminofructose 6-phosphate → Sedoheptulose7-phosphate + Iminoerythrose 4-phosphate  (cytosol)

Metabolism of xenobiotics by cytochrome P450
1. 1,2-Dihydronaphthalene-1,2-diol dehydrogenase, EC 1.3.1.20
   NADP + 1,2-Dihydronaphthalene-1,2-diol → NADPH + H+ + 1,2-Naphthalenediol  (cytosol)

Arachidonic acid metabolism
1. Glutathione: 5-HPETE oxidoreductase, EC 1.11.1.9
   2 GSH + 5(S)-HPETE → H2O + Oxidized glutathione + 5-HETE  (cytosol)
2. Glutathione: 15-HPETE oxidoreductase, EC 1.11.1.9
   2 GSH + 15(S)-HPETE → H2O + Oxidized glutathione + 15(S)-HETE  (cytosol)

colanic acid building blocks biosynthesis
1. rxn04865, EC 1.1.1.271
   GDP-4-dehydro-D-rhamnose ⇌ GDP-4-keto-6-L-deoxygalactose  (cytosol)

long-chain fatty acid activation
1. fatty-acid--CoA ligase (tetradecanoate), EC 6.2.1.3
   ATP + CoA + H+ + Myristic acid → PPi + AMP + Myristoyl-CoA  (cytosol)

N-Glycan biosynthesis
1. GDPmannose:dolichyl-phosphate O-beta-D-mannosyltransferase, EC 2.4.1.83
   GDP-mannose + Dolichyl phosphate ⇌ GDP + Dolichyl phosphate D-mannose  (cytosol)

S-adenosyl-L-methionine cycle I
1. S-(5-deoxy-D-ribos-5-yl)-L-homocysteine homocysteine-lyase, EC 4.4.1.21
   S-Ribosylhomocysteine → Homocysteine + 4-5-dihydroxy-2-3-pentanedione  (cytosol)

Ether lipid metabolism
1. Acetyl-CoA:1-alkyl-sn-glycero-3-phosphate 2-O-acetyltransferase, EC 2.3.1.51
   Acyl-CoA + 1-Alkyl-sn-glycero-3-phosphate → CoA + 2-Acyl-1-alkyl-sn-glycero-3-phosphate  (cytosol)

Glycosphingolipid biosynthesis - ganglio series
1. N-Acetyl-D-galactosaminyl-(N-acetylneuraminyl)-D-galactosyl-D-, EC 3.2.1.52
   H2O + GM2 → N-Acetyl-D-chondrosamine + GM3  (cytosol)

UREA CYCLE
1. rxn07456, EC 6.3.5.5
   2 ATP + NH3 + H2CO3 → 2 ADP + Phosphate + H+ + Carbamoylphosphate  (cytosol)

vancomycin resistance I
1. D-Ala-D-Ala dipeptidase, EC 3.4.13.22, 3.4.17.14
   H2O + Ala-Ala ⇌ 2 D-Alanine  (cytosol)

Ascorbate and aldarate metabolism
1. rxn07489, EC 3.1.3.-
   H2O + L-Galactose 1-phosphate → Phosphate + H+ + L-Galactose  (cytosol)
2. rxn07490, EC 1.1.1.122
   NAD + L-Galactose ⇌ NADH + H+ + L-Galactono-1,4-lactone  (cytosol)

Biosynthesis of unsaturated fatty acids
1. rxn07573, EC 1.1.1.-
   NADPH + H+ + 3-Oxostearoyl-CoA → NADP + 3-Hydroxystearoyl-CoA  (cytosol)

superpathway of cytosolic glycolysis (plants), pyruvate dehydrogenase and TCA cycle
1. 2-Oxogluterate dehydrogenase, EC 1.2.4.2, 1.8.1.4, 2.3.1.61
   NAD + CoA + 2-Oxoglutarate → NADH + CO2 + Succinyl-CoA  (cytosol)

superpathway of fatty acid biosynthesis II (plant)
1. enoyl-[acyl-carrier-protein] reductase (NADH) (n-C16:0), EC 1.3.1.9
   NADH + H+ + (2E)-Hexadecenoyl-[acp] → NAD + Palmitoyl-ACP  (cytosol)
2. fatty-acyl-ACP hydrolase, EC 3.1.2.14
   H2O + Palmitoyl-ACP → H+ + Palmitate + ACP  (cytosol)

palmitate biosynthesis I (animals and fungi)
1. enoyl-[acyl-carrier-protein] reductase (NADPH) (n-C16:0), EC 1.3.1.10
   NADPH + H+ + (2E)-Hexadecenoyl-[acp] → NADP + Palmitoyl-ACP  (cytosol)

spermine and spermidine degradation I
1. Spermidine acetyltransferase, EC 2.3.1.57
   Acetyl-CoA + Spermidine → CoA + H+ + N1-Acetylspermidine  (cytosol)

superpathway of phospholipid biosynthesis I (bacteria)
1. stearoyl-glycerol-3-phosphate O-acyltransferase, EC 2.3.1.15
   Glycerol-3-phosphate + strcoa → CoA + 1-octadecanoyl-sn-glycerol 3-phosphate  (cytosol)

Flavone and flavonol biosynthesis
1. beta-D-glucuronoside glucuronosohydrolase, EC 3.2.1.31
   H2O + Luteolin 7-O-[beta-D-glucuronosyl-(1->2)-beta-D-glucuronide]-4'-O-beta-D- glucuronide → Glucuronate + Luteolin 7-O-beta-D-diglucuronide  (cytosol)

1,5-anhydrofructose degradation
1. 1,5-anhydro-D-mannitol:NADP+ oxidoreductase, EC 1.1.1.292
   NADPH + H+ + 1,5-Anhydro-D-fructose → NADP + 1,5-Anhydro-D-mannitol  (cytosol)

sulfide oxidation III (persulfide dioxygenase)
1. S-sulfanylglutathione:oxygen oxidoreductase, EC 1.13.11.18
   H2O + O2 + S-Sulfanylglutathione → GSH + Sulfite  (cytosol)

ketogluconate metabolism
1. 2-dehydro-L-idonate:NADP+ 5-oxidoreductase, EC 1.1.1.274
   NADP + L-Sorbosonate ⇌ NADPH + H+ + 2,5-diketo-D-gluconate  (cytosol)

ATP biosynthesis
1. ATP synthase (four protons for one ATP) (periplasm), EC 3.6.3.14, 7.1.2.2
   ADP [cytosol] + Phosphate [cytosol] + 4 H+ [extracellularC] → H2O [cytosol] + ATP [cytosol] + 3 H+ [cytosol]

L-leucine degradation I
1. 4-Methyl-2-oxopentanoate:NAD+ oxidoreductase, EC 1.2.1.25
   ADP + Phosphate + Isovaleryl-CoA → ATP + CoA + Isovaleric acid  (cytosol)